Fatty acid biosynthesis in Campylobacter jejuni
Subsystem of 2572075.3 (emmamglass/PATHGENN), a genome-scale metabolic model of Campylobacter jejuni. It holds 39 reactions and 11 genes.
The model file names no subsystems; reactions are grouped by the subsystem or pathway that their identifiers have in BiGG, VMH, KEGG or MetaCyc, so a group may be only a fragment of its pathway.
Gene identifiers with a prefix, such as cje:Cj0273, appear to be sequence matches in KEGG and can belong to other species.

reaction | equation | compartment | EC | gene rule | PMID
C-acyltransferase(decarboxylating, oxoacyl- and enoyl-reducing) | Myristoyl-ACP + NAD <-> (2E)-Tetradecenoyl-[acp] + NADH + 2 H+ | cytosol | 1.3.1.9, 2.3.1.86 | cje:Cj1400c | -
C-acyltransferase(decarboxylating, oxoacyl- and enoyl-reducing and | NADP + Myristoyl-ACP <-> NADPH + 2 H+ + (2E)-Tetradecenoyl-[acp] | cytosol | 1.3.1.10, 2.3.1.85 | cje:Cj1400c | -
Fatty-Acid Synthase | HMA <-> H2O + (2E)-Tetradecenoyl-[acp] | cytosol | 2.3.1.85, 2.3.1.86, 4.2.1.59 | cje:Cj0273 | -
ACCOACr | ATP + Acetyl-CoA + H2CO3 -> Malonyl-CoA + ADP + Phosphate + H+ | cytosol | 6.4.1.2 | cje:Cj1291c or cjj:CJJ81176_1307 or cje:Cj0127c or cje:Cj0443 | -
FabD | H+ + Malonyl-CoA + ACP <-> Malonyl-acyl-carrierprotein- + CoA | cytosol | 2.3.1.39, 2.3.1.85, 2.3.1.86 | cje:Cj0116 | -
3-oxo-hexanoyl-[acyl-carrier protein] synthase | Butyryl-ACP + Malonyl-acyl-carrierprotein- <-> CO2 + 3-Oxohexanoyl-[acp] + ACP | cytosol | 2.3.1.179, 2.3.1.180, 2.3.1.41 | cje:Cj0442 | -
3-Hydroxyhexanoyl-[Acyl-Carrier Protein] Reductase | D-3-Hydroxyhexanoyl-[acp] + NADP <-> 3-Oxohexanoyl-[acp] + NADPH | cytosol | 1.1.1.100, 2.3.1.85, 2.3.1.86 | ccol:BN865_08040c or cje:Cj0435 or pmx:PERMA_1399 | -
3-oxoacyl-[acyl-carrier-protein] synthase | Myristoyl-ACP + Malonyl-acyl-carrierprotein- <-> CO2 + 3-oxohexadecanoyl-acp + ACP | cytosol | 2.3.1.179, 2.3.1.180, 2.3.1.41 | cje:Cj0442 | -
(3R)-3-Hydroxypalmitoyl-[acyl-carrier-protein]:NADP+ oxidoreductase | R-3-hydroxypalmitoyl-acyl-carrierprotein- + NADP + 2 H+ <-> 3-oxohexadecanoyl-acp + NADPH | cytosol | 1.1.1.100, 2.3.1.85, 2.3.1.86 | ccol:BN865_08040c or cje:Cj0435 or pmx:PERMA_1399 | -
3-oxo-decanoyl-[acyl-carrier protein] synthase | Octanoyl-ACP + Malonyl-acyl-carrierprotein- <-> CO2 + 3-oxodecanoyl-acp + ACP | cytosol | 2.3.1.179, 2.3.1.180, 2.3.1.41 | cje:Cj0442 | -
(3R)-3-Hydroxydecanoyl-[acyl-carrier-protein]:NADP+ oxidoreductase | (R)-3-Hydroxydecanoyl-[acyl-carrier protein] + NADP <-> 3-oxodecanoyl-acp + NADPH + H+ | cytosol | 1.1.1.100, 2.3.1.85, 2.3.1.86 | ccol:BN865_08040c or cje:Cj0435 or pmx:PERMA_1399 | -
Beta-Ketoacyl-Acp Synthetase | Dodecanoyl-ACP + Malonyl-acyl-carrierprotein- <-> CO2 + 3-oxotetradecanoyl-acp + ACP | cytosol | 2.3.1.179, 2.3.1.180, 2.3.1.41 | cje:Cj0442 | -
3-Oxo-Meristoyl-[Acyl-Carrier Protein] Reductase | NADP + HMA <-> 3-oxotetradecanoyl-acp + NADPH | cytosol | 1.1.1.100, 2.3.1.85, 2.3.1.86 | ccol:BN865_08040c or cje:Cj0435 or pmx:PERMA_1399 | -
3-oxo-octanoyl-[acyl-carrier protein] synthase | H+ + Hexanoyl-ACP + Malonyl-acyl-carrierprotein- <-> CO2 + 3-oxooctanoyl-acp + ACP | cytosol | 2.3.1.179, 2.3.1.180, 2.3.1.41 | cje:Cj0442 | -
(3R)-3-Hydroxyoctanoyl-[acyl-carrier-protein]:NADP+ oxidoreductase | (R)-3-Hydroxyoctanoyl-[acyl-carrier protein] + NADP <-> 3-oxooctanoyl-acp + NADPH + H+ | cytosol | 1.1.1.100, 2.3.1.85, 2.3.1.86 | ccol:BN865_08040c or cje:Cj0435 or pmx:PERMA_1399 | -
Acetoacetyl-[Acyl-Carrier Protein] Synthase | Acetyl-ACP + Malonyl-acyl-carrierprotein- <-> CO2 + Acetoacetyl-ACP + ACP | cytosol | 2.3.1.179, 2.3.1.180, 2.3.1.41 | cje:Cj0442 | -
(3R)-3-Hydroxybutanoyl-[acyl-carrier protein]:NADP+ oxidoreductase | (R)-3-Hydroxybutanoyl-[acyl-carrier protein] + NADP <-> Acetoacetyl-ACP + NADPH | cytosol | 1.1.1.100, 2.3.1.85, 2.3.1.86 | ccol:BN865_08040c or cje:Cj0435 or pmx:PERMA_1399 | -
3-oxo-dodecanoyl-[acyl-carrier protein] synthase | Decanoyl-ACP + Malonyl-acyl-carrierprotein- <-> CO2 + 3-oxododecanoyl-acp + ACP | cytosol | 2.3.1.179, 2.3.1.180, 2.3.1.41 | cje:Cj0442 | -
3-Oxo-Dodecanoyl-[Acyl-Carrier Protein] Reductase | D-3-Hydroxydodecanoyl-[acp] + NADP <-> 3-oxododecanoyl-acp + NADPH | cytosol | 1.1.1.100, 2.3.1.85, 2.3.1.86 | ccol:BN865_08040c or cje:Cj0435 or pmx:PERMA_1399 | -
3-Oxoacyl-[Acyl-Carrier-Protein] Synthase Homolog | H+ + hexadecanoyl-acp + Malonyl-acyl-carrierprotein- <-> 3-Oxostearoyl-[acp] + CO2 + ACP | cytosol | 2.3.1.-, 2.3.1.179, 2.3.1.41 | cje:Cj0442 | -
acetyl-CoA:[acyl-carrier-protein] S-acetyltransferase | Acetyl-CoA + ACP -> CoA + Acetyl-ACP | cytosol | 2.3.1.179, 2.3.1.180, 2.3.1.38 | - | -
Fatty-Acid Synthase | (R)-3-Hydroxyoctanoyl-[acyl-carrier protein] <-> H2O + (2E)-Octenoyl-[acp] | cytosol | 2.3.1.85, 2.3.1.86, 4.2.1.58 | cje:Cj0273 | -
Enoyl-[Acyl-Carrier-Protein] Reductase (Nadph) (N-C8:0) | (2E)-Octenoyl-[acp] + NADPH + H+ <-> Octanoyl-ACP + NADP | cytosol | 1.3.1.10, 1.3.1.39, 2.3.1.85 | cje:Cj1400c | -
Trans Oct-2-Enoyl-[Acp] Reductase | NAD + Octanoyl-ACP <-> NADH + H+ + (2E)-Octenoyl-[acp] | cytosol | 1.3.1.9, 2.3.1.86 | cje:Cj1400c | -
Fatty-Acid Synthase | D-3-Hydroxyhexanoyl-[acp] <-> H2O + (2E)-Hexenoyl-[acp] | cytosol | 2.3.1.85, 2.3.1.86, 4.2.1.58 | cje:Cj0273 | -
Enoyl-[Acyl-Carrier-Protein] Reductase (Nadph) (N-C6:0) | (2E)-Hexenoyl-[acp] + NADPH + H+ <-> Hexanoyl-ACP + NADP | cytosol | 1.3.1.10, 1.3.1.39, 2.3.1.85 | cje:Cj1400c | -
Trans Hex-2-Enoyl-[Acp]-Reductase | NAD + Hexanoyl-ACP <-> NADH + H+ + (2E)-Hexenoyl-[acp] | cytosol | 1.3.1.9, 2.3.1.86 | cje:Cj1400c | -
Fatty-Acid Synthase | (R)-3-Hydroxydecanoyl-[acyl-carrier protein] <-> H2O + H+ + (2E)-Decenoyl-[acp] | cytosol | 2.3.1.85, 2.3.1.86, 4.2.1.58 | cje:Cj0273 | -
2enoyl-acp reductase (c10:0) | Decanoyl-ACP + NAD <-> (2E)-Decenoyl-[acp] + NADH + 2 H+ | cytosol | 1.3.1.9, 2.3.1.86 | cje:Cj1400c | -
Enoyl-[Acyl-Carrier-Protein] Reductase (Nadph) (N-C10:0) | NADPH + 2 H+ + (2E)-Decenoyl-[acp] <-> NADP + Decanoyl-ACP | cytosol | 1.3.1.10, 2.3.1.85 | cje:Cj1400c | -
Crotonoyl-[Acyl-Carrier-Protein] Hydratase | (R)-3-Hydroxybutanoyl-[acyl-carrier protein] <-> H2O + But-2-enoyl-[acyl-carrier protein] | cytosol | 4.2.1.58 | cje:Cj0273 | -
2enoyl-acp reductase (c4:0) | Butyryl-ACP + NAD <-> But-2-enoyl-[acyl-carrier protein] + NADH + 2 H+ | cytosol | 1.3.1.9, 2.3.1.86 | cje:Cj1400c | -
Enoyl-[Acyl-Carrier-Protein] Reductase (Nadph) (N-C4:0) | NADPH + 2 H+ + But-2-enoyl-[acyl-carrier protein] <-> NADP + Butyryl-ACP | cytosol | 1.3.1.10 | cje:Cj1400c | -
Fatty-Acid Synthase | D-3-Hydroxydodecanoyl-[acp] <-> H2O + (2E)-Dodecenoyl-[acp] | cytosol | 2.3.1.85, 2.3.1.86, 4.2.1.58 | cje:Cj0273 | -
Trans Dodec-2-Enoyl-[Acp] Reductase | Dodecanoyl-ACP + NAD <-> (2E)-Dodecenoyl-[acp] + NADH + 2 H+ | cytosol | 1.3.1.9, 2.3.1.86 | cje:Cj1400c | -
Enoyl-[Acyl-Carrier-Protein] Reductase (Nadph) (N-C12:0) | NADPH + 2 H+ + (2E)-Dodecenoyl-[acp] <-> NADP + Dodecanoyl-ACP | cytosol | 1.3.1.10, 1.3.1.39, 2.3.1.85 | cje:Cj1400c | -
Fatty-Acid Synthase | 2 H+ + R-3-hydroxypalmitoyl-acyl-carrierprotein- <-> H2O + (2E)-Hexadecenoyl-[acp] | cytosol | 2.3.1.85, 2.3.1.86, 4.2.1.61 | cje:Cj0273 | -
Hexadecanoyl-[Acyl-Carrier Protein:Malonyl-Coa | (2E)-Hexadecenoyl-[acp] + NADPH + H+ <-> hexadecanoyl-acp + NADP | cytosol | 1.3.1.10, 2.3.1.85 | cje:Cj1400c | -
2enoyl-acp reductase (c16:0) | NAD + hexadecanoyl-acp <-> NADH + H+ + (2E)-Hexadecenoyl-[acp] | cytosol | 1.3.1.9, 2.3.1.86 | cje:Cj1400c | -